89152.0 (lanl/friendlyNets): Lysine biosynthesis
Organism: Peptacetobacter hiranonis
14 reactions and 9 genes.
The model file names no subsystems; reactions are grouped by the subsystem or pathway that their identifiers have in BiGG, VMH, KEGG or MetaCyc, so a group may be only a fragment of its pathway.

1. N-Succinyl-LL-2,6-diaminoheptanedioate amidohydrolase, EC 3.5.1.18
   N-Succinyl-L-2,6-diaminopimelate + H2O <-> Succinate + LL-2,6-Diaminopimelate  (cytosol)
   Genes: KGNDJEFE_RS03245 [WP_006439783.1]

2. LL-2,6-Diaminoheptanedioate 2-epimerase, EC 5.1.1.7
   LL-2,6-Diaminopimelate <-> meso-2,6-Diaminopimelate  (cytosol)
   Genes: dapF [WP_006440001.1]

3. UDP-N-acetylmuramoyl-L-alanyl-D-glutamate:(L)-meso-2,6-diaminoheptanedioate gamma-ligase (ADP-forming), EC 6.3.2.13
   UDP-N-acetylmuramoyl-L-alanyl-D-glutamate + ATP + meso-2,6-Diaminopimelate -> UDP-N-acetylmuramoyl-L-alanyl-D-gamma-glutamyl-meso-2-6-diaminopimelate + ADP + Phosphate + H+  (cytosol)
   Genes: KGNDJEFE_RS03975 [WP_006439938.1]

4. UDP-N-acetylmuramoyl-L-alanyl-D-glutamyl-meso-2,6-diaminoheptanedioate:D-alanyl-D-alanine ligase(ADP-forming), EC 6.3.2.10, 6.3.2.15
   ATP + Ala-Ala + UDP-N-acetylmuramoyl-L-alanyl-D-gamma-glutamyl-meso-2-6-diaminopimelate -> ADP + Phosphate + H+ + UDP-N-acetylmuramoyl-L-alanyl-D-glutamyl-6-carboxy-L-lysyl-D-alanyl- D-alanine  (cytosol)
   Genes: KGNDJEFE_RS04110 [WP_006439965.1]

5. meso-2,6-diaminoheptanedioate:NADP+ oxidoreductase (deaminating), EC 1.4.1.16
   H2O + NADP + meso-2,6-Diaminopimelate <-> L-2-Amino-6-oxopimelate + NADPH + NH3 + H+  (cytosol)
   Genes: KGNDJEFE_RS08955 [WP_040410193.1]

6. rxn03012, EC 3.5.99.-
   L-2-Amino-6-oxopimelate -> H2O + H+ + tetrahydrodipicolinate  (cytosol)

7. Acetyl-CoA:L-2,3,4,5-tetrahydrodipicolinate N2-acetyltransferase, EC 2.3.1.89
   tetrahydrodipicolinate + H2O + Acetyl-CoA -> L-2-Acetamido-6-oxopimelate + CoA  (cytosol)
   Genes: dapD [WP_006439727.1]

8. Acetyl-L,L-diaminopimelate aminotransferase, EC 2.6.1.-
   L-Glutamate + L-2-Acetamido-6-oxopimelate -> N-acetyl-LL-2,6-diaminopimelate + 2-Oxoglutarate  (cytosol)

9. N6-Acetyl-LL-2,6-diaminoheptanedioate amidohydrolase, EC 3.5.1.47
   H2O + N-acetyl-LL-2,6-diaminopimelate -> Acetate + LL-2,6-Diaminopimelate  (cytosol)

10. 2,3,4,5-Tetrahydrodipicolinate:NADP+ oxidoreductase, EC 1.3.1.26
   NADP + tetrahydrodipicolinate <-> NADPH + H+ + Dihydrodipicolinate  (cytosol)
   Genes: dapB [WP_006439728.1] or dapB [WP_040410354.1]

11. 2,3,4,5-tetrahydrodipicolinate:NADP+ 4-oxidoreductase
   H2O + NADP + tetrahydrodipicolinate <-> NADPH + H+ + (2S,4S)-4-Hydroxy-2,3,4,5-tetrahydrodipicolinate  (cytosol)
   Genes: dapB [WP_006439728.1] or dapB [WP_040410354.1]

12. L-aspartate-4-semialdehyde hydro-lyase [adding pyruvate and cyclizing; (2S,4S)-4-hydroxy-2,3,4,5-tetrahydrodipicolinate-forming], EC 4.3.3.7
   Pyruvate + L-Aspartate4-semialdehyde <-> (2S,4S)-4-Hydroxy-2,3,4,5-tetrahydrodipicolinate + H2O + H+  (cytosol)
   Genes: dapA [WP_006439729.1]

13. 2,3,4,5-tetrahydrodipicolinate:NAD+ 4-oxidoreductase, EC 1.17.1.8
   H2O + NAD + tetrahydrodipicolinate <-> NADH + H+ + (2S,4S)-4-Hydroxy-2,3,4,5-tetrahydrodipicolinate  (cytosol)
   Genes: dapB [WP_006439728.1] or dapB [WP_040410354.1]

14. meso-2,6-diaminoheptanedioate carboxy-lyase (L-lysine-forming), EC 4.1.1.20
   H+ + meso-2,6-Diaminopimelate -> L-Lysine + CO2  (cytosol)
   Genes: lysA [WP_006440310.1]